A KEGG organism pathway
Organism: Xanthomonas hortorum (Prokaryotes > Bacteria > other Gammaproteobacteria > Xanthomonas)
Projected from a reference pathway through KEGG orthologs, so not all of it need apply to this organism.

## Reaction sequence 1 (genes listed for only part of it)
(1) D-Glucose 1-phosphate => ADP-glucose. Reaction R00948. No gene is listed for this step.
(2) ADP-glucose => Amylose. ADP-glucose + Amylose <=> ADP + Amylose (R02421, EC 2.4.1.21). Catalysed by starch synthase: XJ27_18010.
(3) Amylose <=> Starch (R02110, EC 2.4.1.18). Catalysed by 1,4-alpha-glucan branching enzyme: XJ27_16445, XJ27_18005.
(4) Starch => Maltodextrin. Starch + n H2O <=> (n+1) Maltodextrin (R11261, EC 3.2.1.68). Catalysed by isoamylase: XJ27_17980, XJ27_20935.
(5) Maltodextrin <=> 1-alpha-D-[(1->4)-alpha-D-Glucosyl](n-1)-alpha-D-glucopyranoside (R01824, EC 5.4.99.15). Catalysed by (1->4)-alpha-D-glucan 1-alpha-D-glucosylmutase: XJ27_17990.
(6) 1-alpha-D-[(1->4)-alpha-D-Glucosyl](n-1)-alpha-D-glucopyranoside => alpha,alpha-Trehalose. 1-alpha-D-[(1->4)-alpha-D-Glucosyl](n-1)-alpha-D-glucopyranoside + H2O <=> alpha,alpha-Trehalose + Maltodextrin (R11256, EC 3.2.1.141). Catalysed by maltooligosyltrehalose trehalohydrolase: XJ27_18000.

## Further reactions
  D-Glucose 1-phosphate => UDP-glucose. UTP + D-Glucose 1-phosphate <=> Diphosphate + UDP-glucose (R00289, EC 2.7.7.9). Catalysed by UTP--glucose-1-phosphate uridylyltransferase: XJ27_05050.
  Starch => D-Glucose 1-phosphate. Starch + Orthophosphate <=> Amylose + D-Glucose 1-phosphate (R02111, EC 2.4.1.1). Catalysed by 4-alpha-glucanotransferase: XJ27_17995.
  D-Glucose 1-phosphate <=> D-Glucose 6-phosphate (R08639, EC 5.4.2.2). Catalysed by phosphomannomutase / phosphoglucomutase: XJ27_11985, XJ27_13590.
  D-Glucose 1-phosphate => CDP-glucose. CTP + D-Glucose 1-phosphate <=> Diphosphate + CDP-glucose (R00956, EC 2.7.7.33). Catalysed by glucose-1-phosphate cytidylyltransferase: XJ27_03650.
  D-Glucose => D-Glucose 6-phosphate. ATP + D-Glucose <=> ADP + D-Glucose 6-phosphate (R00299, EC 2.7.1.2). Catalysed by glucokinase: XJ27_04760, XJ27_21520, XJ27_21835.
  alpha,alpha-Trehalose => D-Glucose. alpha,alpha-Trehalose + H2O <=> 2 D-Glucose (R00010, EC 3.2.1.28). Catalysed by alpha,alpha-trehalase: treA (XJ27_19120).
  D-Glucose 6-phosphate <=> D-Fructose 6-phosphate (R00771, EC 5.3.1.9). Catalysed by glucose-6-phosphate isomerase: XJ27_02350.
  UDP-glucose + D-Glucose 6-phosphate => alpha,alpha'-Trehalose 6-phosphate. UDP-glucose + alpha-D-Glucose 6-phosphate <=> UDP + alpha,alpha'-Trehalose 6-phosphate (R02737, EC 2.4.1.15). Catalysed by trehalose 6-phosphate synthase: XJ27_21090.
  alpha,alpha'-Trehalose 6-phosphate => alpha,alpha-Trehalose. alpha,alpha'-Trehalose 6-phosphate + H2O <=> alpha,alpha-Trehalose + Orthophosphate (R02778, EC 3.1.3.12). Catalysed by trehalose 6-phosphate phosphatase: XJ27_21100.
  alpha-Maltose 1-phosphate => Amylose. alpha-Maltose 1-phosphate + Amylose(n) <=> Orthophosphate + Amylose(n+2) (R09994, EC 2.4.99.16). Catalysed by starch synthase (maltosyl-transferring): XJ27_16435.
  Cellobiose => D-Glucose. Cellobiose + H2O <=> 2 D-Glucose (R00306, EC 3.2.1.21). Catalysed by beta-glucosidase: XJ27_02370, XJ27_07335, XJ27_07765, XJ27_09240, XJ27_13385, XJ27_14865, XJ27_21800.
  6-Phospho-beta-D-glucosyl-(1,4)-D-glucose => D-Glucose 6-phosphate + D-Glucose. 6-Phospho-beta-D-glucosyl-(1,4)-D-glucose + H2O <=> D-Glucose + D-Glucose 6-phosphate (R00839, EC 3.2.1.86). Catalysed by 6-phospho-beta-glucosidase: XJ27_21765.
  Cellulose => Cellodextrin. Cellulose + H2O <=> Cellulose + Cellodextrin (R11307, EC 3.2.1.4). Catalysed by endoglucanase: XJ27_06445, XJ27_15740, XJ27_15745, XJ27_15750, XJ27_15755, XJ27_19175.
  Cellodextrin => Cellobiose + D-Glucose. Cellodextrin + (n-2) H2O <=> (n-2) D-Glucose + Cellobiose (R02887, EC 3.2.1.21). Catalysed by beta-glucosidase: XJ27_02370, XJ27_07335, XJ27_07765, XJ27_09240, XJ27_13385, XJ27_14865, XJ27_21800.
  Cellodextrin <=> Cellobiose (R11308, EC 3.2.1.4). Catalysed by endoglucanase: XJ27_06445, XJ27_15740, XJ27_15745, XJ27_15750, XJ27_15755, XJ27_19175.
  Starch <=> Dextrin + Maltose (R02112, EC 3.2.1.1). Catalysed by maltose alpha-D-glucosyltransferase / alpha-amylase: XJ27_16440.
  Maltose => D-Glucose. Maltose + H2O <=> 2 D-Glucose (R00028, EC 3.2.1.20). Catalysed by alpha-glucosidase: XJ27_20785.
  Maltose <=> alpha,alpha-Trehalose (R01557, EC 5.4.99.16). Catalysed by maltose alpha-D-glucosyltransferase / alpha-amylase: XJ27_16440.
  Maltose => D-Glucose + Amylose. Amylose + n D-Glucose <=> n Maltose (R05196, EC 2.4.1.25). Catalysed by 4-alpha-glucanotransferase: XJ27_17995.
  Maltodextrin => Maltose. Maltodextrin + H2O <=> Maltose (R11262, EC 3.2.1.1). Catalysed by maltose alpha-D-glucosyltransferase / alpha-amylase: XJ27_16440.
  Sucrose => D-Glucose + D-Fructose. Sucrose + H2O <=> D-Fructose + D-Glucose (R00801, EC 3.2.1.20). Catalysed by alpha-glucosidase: XJ27_20785.
  D-Fructose => D-Fructose 6-phosphate. ATP + D-Fructose <=> ADP + D-Fructose 6-phosphate (R00760, EC 2.7.1.4). Catalysed by fructokinase: XJ27_01110.
  Sucrose => D-Fructose + Amylose. Sucrose + Amylose <=> D-Fructose + Amylose (R01823, EC 2.4.1.4). Catalysed by amylosucrase: XJ27_19950.
  beta-D-Glucoside => D-Glucose. beta-D-Glucoside + H2O <=> D-Glucose + ROH (R03527, EC 3.2.1.21). Catalysed by beta-glucosidase: XJ27_02370, XJ27_07335, XJ27_07765, XJ27_09240, XJ27_13385, XJ27_14865, XJ27_21800.

This pathway is Starch and sucrose metabolism - Xanthomonas hortorum.
KEGG pathway xhr00500
Class: Metabolism > Carbohydrate metabolism
